Sucrose Biosynthesis in an organism or community that the file does not name
Subsystem of Core_model_1_0_0_alpha (Subasree514/Flux_Simulations), a genome-scale metabolic model of an organism or community that the file does not name. It holds 6 reactions.

1. GLUC1PURIDYLTRANS-RXN:UTP--glucose-1-phosphate uridylyltransferase, EC 2.7.7.9
   UTP + H+ + GLC-1-P <-> PPi + UDP_GLUCOSE  (cytoplasm)

2. SUCROSE-PHOSPHATE-SYNTHASE-RXN:Sucrose-phosphate synthase, EC 2.4.1.14
   FRUCTOSE-6P + UDP_GLUCOSE -> SUCROSE-6P + UDP + H+  (cytoplasm)

3. SUCROSE-PHOSPHATASE-RXN:Sucrose-phosphatase, EC 3.1.3.24
   H2O + SUCROSE-6P -> Pi + Sucrose  (cytoplasm)

4. MALTODEG-RXN:NIL
   MALTOSE <-> beta-D-Glucose + Heteroglycans  (cytoplasm)

5. PHOSPHOGLUCMUT-RXN:|Phosphoglucomutase|, EC 5.4.2.2
   GLC-1-P <-> GLC-6-P  (cytoplasm)

6. PHOSPHOGLUCMUT-RXN:|Phosphoglucomutase|, EC 5.4.2.2
   GLC-1-P <-> GLC-6-P  (plastid)